Pathway: Metabolic pathways - Elizabethkingia anophelis JM-87 (part 3 of 6)
KEGG pathway een01100
Organism: Elizabethkingia anophelis JM-87 (Prokaryotes > Bacteria > Bacteroidota > Elizabethkingia)
Projected from a reference pathway through KEGG orthologs, so not all of it need apply to this organism.

KDO2-lipid A biosynthesis, Raetz pathway, LpxL-LpxM type (module M00060, partly present):
9) KDO2-lipid IVA <=> Lauroyl-KDO2-lipid IV(A). Dodecanoyl-[acyl-carrier protein] + KDO2-lipid IVA <=> Lauroyl-KDO2-lipid IV(A) + Acyl-carrier protein (R05146, EC 2.3.1.241). Catalysed by Kdo2-lipid IVA lauroyltransferase/acyltransferase: BBD30_17045.
10) Lauroyl-KDO2-lipid IV(A) <=> KDO2-lipid A. Reaction R05075. No gene is listed for this step.

Lysine biosynthesis, succinyl-DAP pathway, aspartate => lysine (module M00016, partly present):
1) L-Aspartate <=> 4-Phospho-L-aspartate. Reaction R00480 (BBD30_11035, BBD30_12040, BBD30_08655, BBD30_15555), as in step 1 of module M00018.
2) 4-Phospho-L-aspartate <=> L-Aspartate 4-semialdehyde. Reaction R02291 (BBD30_07890), as in step 2 of module M00018.
3) L-Aspartate 4-semialdehyde <=> (2S,4S)-4-Hydroxy-2,3,4,5-tetrahydrodipicolinate. L-Aspartate 4-semialdehyde + Pyruvate <=> (2S,4S)-4-Hydroxy-2,3,4,5-tetrahydrodipicolinate + H2O (R10147, EC 4.3.3.7). Catalysed by 4-hydroxy-tetrahydrodipicolinate synthase: BBD30_03555, BBD30_08985.
4) (2S,4S)-4-Hydroxy-2,3,4,5-tetrahydrodipicolinate <=> 2,3,4,5-Tetrahydrodipicolinate. 2,3,4,5-Tetrahydrodipicolinate + NAD+ + H2O <=> (2S,4S)-4-Hydroxy-2,3,4,5-tetrahydrodipicolinate + NADH + H+ (R04198, EC 1.17.1.8). Catalysed by 4-hydroxy-tetrahydrodipicolinate reductase: BBD30_04925, BBD30_10665, BBD30_18385. Alternatively: 2,3,4,5-Tetrahydrodipicolinate + NADP+ + H2O <=> (2S,4S)-4-Hydroxy-2,3,4,5-tetrahydrodipicolinate + NADPH + H+ (R04199, EC 1.17.1.8). Catalysed by 4-hydroxy-tetrahydrodipicolinate reductase: BBD30_04925, BBD30_10665, BBD30_18385.
5) 2,3,4,5-Tetrahydrodipicolinate <=> N-Succinyl-2-L-amino-6-oxoheptanedioate. Succinyl-CoA + 2,3,4,5-Tetrahydrodipicolinate + H2O <=> CoA + N-Succinyl-2-L-amino-6-oxoheptanedioate (R04365, EC 2.3.1.117). Catalysed by 2,3,4,5-tetrahydropyridine-2,6-dicarboxylate N-succinyltransferase: BBD30_16355.
6) N-Succinyl-2-L-amino-6-oxoheptanedioate <=> N-Succinyl-LL-2,6-diaminoheptanedioate. N-Succinyl-LL-2,6-diaminoheptanedioate + 2-Oxoglutarate <=> N-Succinyl-2-L-amino-6-oxoheptanedioate + L-Glutamate (R04475, EC 2.6.1.17). Catalysed by acetylornithine/N-succinyldiaminopimelate aminotransferase: BBD30_04415, BBD30_07640.
7) N-Succinyl-LL-2,6-diaminoheptanedioate <=> LL-2,6-Diaminoheptanedioate. Reaction R02734. No gene is listed for this step.
8) LL-2,6-Diaminoheptanedioate <=> meso-2,6-Diaminoheptanedioate (R02735, EC 5.1.1.7). Catalysed by diaminopimelate epimerase: BBD30_13610.
9) meso-2,6-Diaminoheptanedioate <=> L-Lysine. meso-2,6-Diaminoheptanedioate <=> L-Lysine + CO2 (R00451, EC 4.1.1.20). Catalysed by diaminopimelate decarboxylase: BBD30_06125.

Methionine biosynthesis, aspartate => homoserine => methionine (module M00017, partly present):
1) L-Aspartate <=> 4-Phospho-L-aspartate. Reaction R00480 (BBD30_11035, BBD30_12040, BBD30_08655, BBD30_15555), as in step 1 of module M00018.
2) 4-Phospho-L-aspartate <=> L-Aspartate 4-semialdehyde. Reaction R02291 (BBD30_07890), as in step 2 of module M00018.
3) L-Aspartate 4-semialdehyde <=> L-Homoserine. Reaction R01773 (BBD30_08655, BBD30_15555), as in step 3 of module M00018. Alternatively: Reaction R01775 (BBD30_08655, BBD30_15555), as in step 3 of module M00018.
4) L-Homoserine <=> O-Succinyl-L-homoserine. Succinyl-CoA + L-Homoserine <=> CoA + O-Succinyl-L-homoserine (R01777, EC 2.3.1.46). Catalysed by homoserine O-acetyltransferase/O-succinyltransferase: BBD30_08650.
5) O-Succinyl-L-homoserine <=> L-Cystathionine. Reaction R03260. No gene is listed for this step.
6) From the product of step 3: L-Homoserine <=> O-Phospho-L-homoserine. Reaction R01771 (BBD30_15550), as in step 4 of module M00018.
7) O-Phospho-L-homoserine <=> L-Cystathionine. Reaction R13363. No gene is listed for this step.
8) L-Cystathionine <=> L-Homocysteine. L-Cystathionine + H2O <=> L-Homocysteine + Ammonia + Pyruvate (R01286, EC 4.4.1.13). Catalysed by cysteine-S-conjugate beta-lyase: BBD30_00390.
9) L-Homocysteine <=> L-Methionine. 5-Methyltetrahydrofolate + L-Homocysteine <=> Tetrahydrofolate + L-Methionine (R00946, EC 2.1.1.13). Catalysed by 5-methyltetrahydrofolate--homocysteine methyltransferase: BBD30_08670, BBD30_08680. Alternatively: 5-Methyltetrahydropteroyltri-L-glutamate + L-Homocysteine <=> Tetrahydropteroyltri-L-glutamate + L-Methionine (R04405, EC 2.1.1.14). Catalysed by 5-methyltetrahydropteroyltriglutamate--homocysteine methyltransferase: BBD30_02045.

Riboflavin biosynthesis, plants and bacteria, GTP => riboflavin/FMN/FAD (module M00125, partly present):
1) GTP <=> 2,5-Diamino-6-(5-phospho-D-ribosylamino)pyrimidin-4(3H)-one. GTP + 4 H2O <=> Formate + 2,5-Diamino-6-(5-phospho-D-ribosylamino)pyrimidin-4(3H)-one + 2 Orthophosphate (R00425, EC 3.5.4.25). Catalysed by GTP cyclohydrolase II: BBD30_09180; 3,4-dihydroxy 2-butanone 4-phosphate synthase / GTP cyclohydrolase II: BBD30_04545.
2) 2,5-Diamino-6-(5-phospho-D-ribosylamino)pyrimidin-4(3H)-one <=> 5-Amino-6-(5'-phosphoribosylamino)uracil. 2,5-Diamino-6-(5-phospho-D-ribosylamino)pyrimidin-4(3H)-one + H2O <=> 5-Amino-6-(5'-phosphoribosylamino)uracil + Ammonia (R03459, EC 3.5.4.26). Catalysed by diaminohydroxyphosphoribosylaminopyrimidine deaminase / 5-amino-6-(5-phosphoribosylamino)uracil reductase: BBD30_11530.
3) 5-Amino-6-(5'-phosphoribosylamino)uracil <=> 5-Amino-6-(5'-phospho-D-ribitylamino)uracil. 5-Amino-6-(5'-phospho-D-ribitylamino)uracil + NADP+ <=> 5-Amino-6-(5'-phosphoribosylamino)uracil + NADPH + H+ (R03458, EC 1.1.1.193). Catalysed by diaminohydroxyphosphoribosylaminopyrimidine deaminase / 5-amino-6-(5-phosphoribosylamino)uracil reductase: BBD30_11530.
4) 5-Amino-6-(5'-phospho-D-ribitylamino)uracil <=> 5-Amino-6-(1-D-ribitylamino)uracil. Reaction R07280. No gene is listed for this step.
5) New starting compound: D-Ribulose 5-phosphate <=> L-3,4-Dihydroxybutan-2-one 4-phosphate. D-Ribulose 5-phosphate <=> L-3,4-Dihydroxybutan-2-one 4-phosphate + Formate (R07281, EC 4.1.99.12). Catalysed by 3,4-dihydroxy 2-butanone 4-phosphate synthase: BBD30_04260; 3,4-dihydroxy 2-butanone 4-phosphate synthase / GTP cyclohydrolase II: BBD30_04545.
6) 5-Amino-6-(1-D-ribitylamino)uracil + L-3,4-Dihydroxybutan-2-one 4-phosphate <=> 6,7-Dimethyl-8-(D-ribityl)lumazine. 5-Amino-6-(1-D-ribitylamino)uracil + L-3,4-Dihydroxybutan-2-one 4-phosphate <=> 6,7-Dimethyl-8-(D-ribityl)lumazine + 2 H2O + Orthophosphate (R04457, EC 2.5.1.78). Catalysed by 6,7-dimethyl-8-ribityllumazine synthase: BBD30_05915.
7) 6,7-Dimethyl-8-(D-ribityl)lumazine <=> Riboflavin. 2 6,7-Dimethyl-8-(D-ribityl)lumazine <=> Riboflavin + 5-Amino-6-(1-D-ribitylamino)uracil (R00066, EC 2.5.1.9). Catalysed by riboflavin synthase: BBD30_05315.
8) Riboflavin <=> FMN. ATP + Riboflavin <=> ADP + FMN (R00549, EC 2.7.1.26). Catalysed by riboflavin kinase / FMN adenylyltransferase: BBD30_13730.
9) FMN <=> FAD. ATP + FMN <=> Diphosphate + FAD (R00161, EC 2.7.7.2). Catalysed by riboflavin kinase / FMN adenylyltransferase: BBD30_13730.

Menaquinone biosynthesis, chorismate (+ polyprenyl-PP) => menaquinol (module M00116, partly present):
1) Chorismate <=> Isochorismate (R01717, EC 5.4.4.2). Catalysed by isochorismate synthase: BBD30_10710.
2) Isochorismate <=> 2-Succinyl-5-enolpyruvyl-6-hydroxy-3-cyclohexene-1-carboxylate. Isochorismate + 2-Oxoglutarate <=> 2-Succinyl-5-enolpyruvyl-6-hydroxy-3-cyclohexene-1-carboxylate + CO2 (R08165, EC 2.2.1.9). Catalysed by 2-succinyl-5-enolpyruvyl-6-hydroxy-3-cyclohexene-1-carboxylate synthase: BBD30_06495.
3) 2-Succinyl-5-enolpyruvyl-6-hydroxy-3-cyclohexene-1-carboxylate <=> (1R,6R)-6-Hydroxy-2-succinylcyclohexa-2,4-diene-1-carboxylate. Reaction R08166. No gene is listed for this step.
4) (1R,6R)-6-Hydroxy-2-succinylcyclohexa-2,4-diene-1-carboxylate <=> 2-Succinylbenzoate. 2-Succinylbenzoate + H2O <=> (1R,6R)-6-Hydroxy-2-succinylcyclohexa-2,4-diene-1-carboxylate (R04031, EC 4.2.1.113). Catalysed by o-succinylbenzoate synthase: BBD30_11025.
5) 2-Succinylbenzoate <=> 2-Succinylbenzoyl-CoA. ATP + 2-Succinylbenzoate + CoA <=> AMP + Diphosphate + 2-Succinylbenzoyl-CoA (R04030, EC 6.2.1.26). Catalysed by o-succinylbenzoate---CoA ligase: BBD30_04005.
6) 2-Succinylbenzoyl-CoA <=> 1,4-Dihydroxy-2-naphthoyl-CoA. 2-Succinylbenzoyl-CoA <=> 1,4-Dihydroxy-2-naphthoyl-CoA + H2O (R07263, EC 4.1.3.36). Catalysed by naphthoate synthase: BBD30_13645.
7) 1,4-Dihydroxy-2-naphthoyl-CoA <=> 1,4-Dihydroxy-2-naphthoate. 1,4-Dihydroxy-2-naphthoyl-CoA + H2O <=> 1,4-Dihydroxy-2-naphthoate + CoA (R07262, EC 3.1.2.28). Catalysed by 1,4-dihydroxy-2-naphthoyl-CoA hydrolase: BBD30_10715.
8) 1,4-Dihydroxy-2-naphthoate + all-trans-Polyprenyl diphosphate <=> Demethylmenaquinol. all-trans-Polyprenyl diphosphate + 1,4-Dihydroxy-2-naphthoate <=> Demethylmenaquinol + Diphosphate + CO2 (R10757, EC 2.5.1.74). Catalysed by 1,4-dihydroxy-2-naphthoate polyprenyltransferase: BBD30_13650.
9) Demethylmenaquinol <=> Menaquinol. Demethylmenaquinol + S-Adenosyl-L-methionine <=> Menaquinol + S-Adenosyl-L-homocysteine (R09736, EC 2.1.1.163). Catalysed by demethylmenaquinone methyltransferase / 2-methoxy-6-polyprenyl-1,4-benzoquinol methylase: BBD30_18670.

Phenylacetate degradation, phenylaxetate => acetyl-CoA/succinyl-CoA (module M00878, partly present):
1) Phenylacetic acid <=> Phenylacetyl-CoA. ATP + Phenylacetic acid + CoA <=> AMP + Diphosphate + Phenylacetyl-CoA (R02539, EC 6.2.1.30). Catalysed by phenylacetate-CoA ligase: BBD30_09285.
2) Phenylacetyl-CoA <=> 2-(1,2-Epoxy-1,2-dihydrophenyl)acetyl-CoA. Phenylacetyl-CoA + Oxygen + NADPH + H+ <=> 2-(1,2-Epoxy-1,2-dihydrophenyl)acetyl-CoA + H2O + NADP+ (R09838, EC 1.14.13.149). Catalysed by ring-1,2-phenylacetyl-CoA epoxidase subunit PaaA: BBD30_09300; ring-1,2-phenylacetyl-CoA epoxidase subunit PaaB: BBD30_09305; ring-1,2-phenylacetyl-CoA epoxidase subunit PaaC: BBD30_09310; ring-1,2-phenylacetyl-CoA epoxidase subunit PaaD: BBD30_09320; ring-1,2-phenylacetyl-CoA epoxidase subunit PaaE: BBD30_09290, BBD30_15710.
3) 2-(1,2-Epoxy-1,2-dihydrophenyl)acetyl-CoA <=> 2-Oxepin-2(3H)-ylideneacetyl-CoA (R09837, EC 5.3.3.18). Catalysed by 2-(1,2-epoxy-1,2-dihydrophenyl)acetyl-CoA isomerase: BBD30_09325.
4) 2-Oxepin-2(3H)-ylideneacetyl-CoA <=> 3-Oxo-5,6-dehydrosuberyl-CoA semialdehyde. 2-Oxepin-2(3H)-ylideneacetyl-CoA + H2O <=> 3-Oxo-5,6-dehydrosuberyl-CoA semialdehyde (R09836, EC 3.3.2.12). Catalysed by oxepin-CoA hydrolase / 3-oxo-5,6-dehydrosuberyl-CoA semialdehyde dehydrogenase: BBD30_09355.
5) 3-Oxo-5,6-dehydrosuberyl-CoA semialdehyde <=> 3-Oxo-5,6-dehydrosuberyl-CoA. 3-Oxo-5,6-dehydrosuberyl-CoA semialdehyde + NADP+ + H2O <=> 3-Oxo-5,6-dehydrosuberyl-CoA + NADPH + H+ (R09820, EC 1.2.1.91). Catalysed by oxepin-CoA hydrolase / 3-oxo-5,6-dehydrosuberyl-CoA semialdehyde dehydrogenase: BBD30_09355.
6) 3-Oxo-5,6-dehydrosuberyl-CoA <=> 5-Carboxy-2-pentenoyl-CoA. 3-Oxo-5,6-dehydrosuberyl-CoA + CoA <=> 5-Carboxy-2-pentenoyl-CoA + Acetyl-CoA (R09839, EC 2.3.1.223). Catalysed by 2-(1,2-epoxy-1,2-dihydrophenyl)acetyl-CoA isomerase: BBD30_09325.
7) 5-Carboxy-2-pentenoyl-CoA <=> (3S)-3-Hydroxyadipyl-CoA. Reaction R06942. No gene is listed for this step.
8) (3S)-3-Hydroxyadipyl-CoA <=> 3-Oxoadipyl-CoA. (3S)-3-Hydroxyadipyl-CoA + NAD+ <=> 3-Oxoadipyl-CoA + NADH + H+ (R06941, EC 1.1.1.157). Catalysed by 3-hydroxybutyryl-CoA dehydrogenase: BBD30_02930, BBD30_09330, BBD30_18760.
9) 3-Oxoadipyl-CoA <=> Succinyl-CoA. Succinyl-CoA + Acetyl-CoA <=> CoA + 3-Oxoadipyl-CoA (R00829, EC 2.3.1.16). Catalysed by acetyl-CoA acyltransferase: BBD30_15745.

Thiamine biosynthesis, prokaryotes, AIR (+ DXP/tyrosine) => TMP/TPP (module M00127, partly present):
1) Sulfur-carrier protein <=> Adenylyl-[sulfur-carrier protein]. Reaction R07459. No gene is listed for this step.
2) Adenylyl-[sulfur-carrier protein] <=> Thiocarboxy-[sulfur-carrier protein]. Reaction R07461. No gene is listed for this step.
3) New starting compound: L-Tyrosine <=> Iminoglycine. L-Tyrosine + S-Adenosyl-L-methionine + Reduced acceptor <=> Iminoglycine + 4-Cresol + 5'-Deoxyadenosine + L-Methionine + Acceptor (R10246, EC 4.1.99.19). Catalysed by 2-iminoacetate synthase: BBD30_12660.
4) 1-Deoxy-D-xylulose 5-phosphate + Iminoglycine + Thiocarboxy-[sulfur-carrier protein] <=> 2-[(2R,5Z)-2-Carboxy-4-methylthiazol-5(2H)-ylidene]ethyl phosphate. 1-Deoxy-D-xylulose 5-phosphate + Iminoglycine + Thiocarboxy-[sulfur-carrier protein] <=> 2-[(2R,5Z)-2-Carboxy-4-methylthiazol-5(2H)-ylidene]ethyl phosphate + Sulfur-carrier protein + 2 H2O (R10247, EC 2.8.1.10). Catalysed by thiazole synthase: BBD30_12655.
5) 2-[(2R,5Z)-2-Carboxy-4-methylthiazol-5(2H)-ylidene]ethyl phosphate <=> 2-(2-Carboxy-4-methylthiazol-5-yl)ethyl phosphate. Reaction R09977. No gene is listed for this step.
6) New starting compound: Aminoimidazole ribotide <=> 4-Amino-2-methyl-5-(phosphooxymethyl)pyrimidine. Aminoimidazole ribotide + S-Adenosyl-L-methionine <=> 4-Amino-2-methyl-5-(phosphooxymethyl)pyrimidine + 5'-Deoxyadenosine + L-Methionine + Formate + CO (R03472, EC 4.1.99.17). Catalysed by phosphomethylpyrimidine synthase: BBD30_12640.
7) 4-Amino-2-methyl-5-(phosphooxymethyl)pyrimidine <=> 4-Amino-5-hydroxymethyl-2-methylpyrimidine diphosphate. Reaction R04509 (BBD30_01000), as in step 3 of module M00899.
8) 4-Amino-5-hydroxymethyl-2-methylpyrimidine diphosphate + 2-(2-Carboxy-4-methylthiazol-5-yl)ethyl phosphate <=> Thiamin monophosphate. 4-Amino-5-hydroxymethyl-2-methylpyrimidine diphosphate + 2-(2-Carboxy-4-methylthiazol-5-yl)ethyl phosphate <=> Thiamin monophosphate + Diphosphate + CO2 (R10712, EC 2.5.1.3). Catalysed by thiamine-phosphate pyrophosphorylase: BBD30_00995, BBD30_12645, BBD30_12650.
9) Thiamin monophosphate <=> Thiamin diphosphate. ATP + Thiamin monophosphate <=> ADP + Thiamin diphosphate (R00617, EC 2.7.4.16). Catalysed by thiamine-monophosphate kinase: BBD30_05985.

Arginine biosynthesis, glutamate => acetylcitrulline => arginine (module M00845, partly present):
1) L-Glutamate <=> N-Acetyl-L-glutamate. Reaction R00259. No gene is listed for this step.
2) N-Acetyl-L-glutamate <=> N-Acetyl-L-glutamate 5-phosphate. ATP + N-Acetyl-L-glutamate <=> ADP + N-Acetyl-L-glutamate 5-phosphate (R02649, EC 2.7.2.8). Catalysed by acetylglutamate kinase: BBD30_07650.
3) N-Acetyl-L-glutamate 5-phosphate <=> N-Acetyl-L-glutamate 5-semialdehyde. N-Acetyl-L-glutamate 5-semialdehyde + Orthophosphate + NADP+ <=> N-Acetyl-L-glutamate 5-phosphate + NADPH + H+ (R03443, EC 1.2.1.38). Catalysed by N-acetyl-gamma-glutamyl-phosphate reductase: BBD30_07635.
4) N-Acetyl-L-glutamate 5-semialdehyde <=> N-Acetylornithine. N-Acetylornithine + 2-Oxoglutarate <=> N-Acetyl-L-glutamate 5-semialdehyde + L-Glutamate (R02283, EC 2.6.1.11). Catalysed by acetylornithine/N-succinyldiaminopimelate aminotransferase: BBD30_04415, BBD30_07640.
5) N-Acetylornithine + Carbamoyl phosphate <=> N-Acetyl-L-citrulline. Reaction R07245. No gene is listed for this step.
6) N-Acetyl-L-citrulline <=> L-Citrulline. N-Acetyl-L-citrulline + H2O <=> Acetate + L-Citrulline (R09107, EC 3.5.1.16). Catalysed by acetylornithine deacetylase: BBD30_07655.
7) L-Citrulline + L-Aspartate <=> N-(L-Arginino)succinate. ATP + L-Citrulline + L-Aspartate <=> AMP + Diphosphate + N-(L-Arginino)succinate (R01954, EC 6.3.4.5). Catalysed by argininosuccinate synthase: BBD30_07630.
8) N-(L-Arginino)succinate <=> L-Arginine + Fumarate. N-(L-Arginino)succinate <=> Fumarate + L-Arginine (R01086, EC 4.3.2.1). Catalysed by argininosuccinate lyase: BBD30_07660.

PreQ1 biosynthesis, GTP => 7-Aminomethyl-7-deazaguanine (module M00988, partly present):
1) GTP <=> Formamidopyrimidine nucleoside triphosphate. Reaction R00428 (BBD30_04980), as in step 1 of module M00126.
2) Formamidopyrimidine nucleoside triphosphate <=> 2,5-Diaminopyrimidine nucleoside triphosphate. Reaction R05046 (BBD30_04980), as in step 2 of module M00126.
3) 2,5-Diaminopyrimidine nucleoside triphosphate <=> 2,5-Diamino-6-(5'-triphosphoryl-3',4'-trihydroxy-2'-oxopentyl)-amino-4-oxopyrimidine. Reaction R05048 (BBD30_04980), as in step 3 of module M00126.
4) 2,5-Diamino-6-(5'-triphosphoryl-3',4'-trihydroxy-2'-oxopentyl)-amino-4-oxopyrimidine <=> 7,8-Dihydroneopterin 3'-triphosphate. Reaction R04639 (BBD30_04980), as in step 4 of module M00126.
5) 7,8-Dihydroneopterin 3'-triphosphate <=> 6-Carboxy-5,6,7,8-tetrahydropterin. 7,8-Dihydroneopterin 3'-triphosphate + H2O <=> 6-Carboxy-5,6,7,8-tetrahydropterin + Acetaldehyde + Triphosphate (R09959, EC 4.1.2.50). Catalysed by 6-pyruvoyltetrahydropterin/6-carboxytetrahydropterin synthase: BBD30_03695.
6) 6-Carboxy-5,6,7,8-tetrahydropterin <=> 7-Carboxy-7-carbaguanine. 6-Carboxy-5,6,7,8-tetrahydropterin <=> 7-Carboxy-7-carbaguanine + Ammonia (R10002, EC 4.3.99.3). Catalysed by 7-carboxy-7-deazaguanine synthase: BBD30_07505.
7) 7-Carboxy-7-carbaguanine <=> 7-Cyano-7-carbaguanine. Reaction R09978. No gene is listed for this step.
8) 7-Cyano-7-carbaguanine <=> 7-Aminomethyl-7-carbaguanine. Reaction R07605. No gene is listed for this step.

Methylcitrate cycle (module M00982, partly present):
1) Oxaloacetate + Propanoyl-CoA <=> 2-Methylcitrate. Reaction R00931. No gene is listed for this step.
2) 2-Methylcitrate <=> 2-Methyl-trans-aconitate. Reaction R11263. No gene is listed for this step.
3) 2-Methyl-trans-aconitate <=> (Z)-But-2-ene-1,2,3-tricarboxylate. Reaction R11264. No gene is listed for this step.
4) (Z)-But-2-ene-1,2,3-tricarboxylate <=> (2S,3R)-3-Hydroxybutane-1,2,3-tricarboxylate. (2S,3R)-3-Hydroxybutane-1,2,3-tricarboxylate <=> (Z)-But-2-ene-1,2,3-tricarboxylate + H2O (R04425, EC 4.2.1.99). Catalysed by aconitate hydratase A / 2-methylisocitrate dehydratase: BBD30_07715, BBD30_17635.
5) (2S,3R)-3-Hydroxybutane-1,2,3-tricarboxylate <=> Succinate. (2S,3R)-3-Hydroxybutane-1,2,3-tricarboxylate <=> Pyruvate + Succinate (R00409, EC 4.1.3.30). Catalysed by isocitrate/methylisocitrate lyase: BBD30_03715.
6) Succinate <=> Fumarate. Reaction R02164 (sdhA, BBD30_02890, BBD30_05070, BBD30_02900, BBD30_05080), as in step 8 of module M00009.
7) Fumarate <=> (S)-Malate. Reaction R01082 (BBD30_07425, BBD30_07420), as in step 9 of module M00009.
8) (S)-Malate <=> Oxaloacetate. Reaction R00342 (BBD30_03425), as in step 10 of module M00009. Alternatively: Reaction R00361 (BBD30_00590), as in step 10 of module M00009.

Shikimate pathway, phosphoenolpyruvate + erythrose-4P => chorismate (module M00022, partly present):
1) Phosphoenolpyruvate + D-Erythrose 4-phosphate <=> 2-Dehydro-3-deoxy-D-arabino-heptonate 7-phosphate. Reaction R01826. No gene is listed for this step.
2) 2-Dehydro-3-deoxy-D-arabino-heptonate 7-phosphate <=> 3-Dehydroquinate. 2-Dehydro-3-deoxy-D-arabino-heptonate 7-phosphate <=> 3-Dehydroquinate + Orthophosphate (R03083, EC 4.2.3.4). Catalysed by 3-dehydroquinate synthase: BBD30_14680.
3) 3-Dehydroquinate <=> 3-Dehydroshikimate. 3-Dehydroquinate <=> 3-Dehydroshikimate + H2O (R03084, EC 4.2.1.10). Catalysed by 3-dehydroquinate dehydratase II: BBD30_08105.
4) 3-Dehydroshikimate <=> Shikimate. Reaction R02413. No gene is listed for this step.
5) Shikimate <=> Shikimate 3-phosphate. ATP + Shikimate <=> ADP + Shikimate 3-phosphate (R02412, EC 2.7.1.71). Catalysed by shikimate kinase: BBD30_03535.
6) Shikimate 3-phosphate <=> 5-O-(1-Carboxyvinyl)-3-phosphoshikimate. Phosphoenolpyruvate + Shikimate 3-phosphate <=> Orthophosphate + 5-O-(1-Carboxyvinyl)-3-phosphoshikimate (R03460, EC 2.5.1.19). Catalysed by 3-phosphoshikimate 1-carboxyvinyltransferase: BBD30_05545.
7) 5-O-(1-Carboxyvinyl)-3-phosphoshikimate <=> Chorismate. 5-O-(1-Carboxyvinyl)-3-phosphoshikimate <=> Chorismate + Orthophosphate (R01714, EC 4.2.3.5). Catalysed by chorismate synthase: BBD30_04745.

C5 isoprenoid biosynthesis, mevalonate pathway (module M00095, partly present):
1) Acetyl-CoA <=> Acetoacetyl-CoA. 2 Acetyl-CoA <=> CoA + Acetoacetyl-CoA (R00238, EC 2.3.1.16, 2.3.1.9). Catalysed by acetyl-CoA C-acetyltransferase: BBD30_02780, BBD30_02790, BBD30_15535; acetyl-CoA acyltransferase: BBD30_15745.
2) Acetoacetyl-CoA + Acetyl-CoA <=> (S)-3-Hydroxy-3-methylglutaryl-CoA. (S)-3-Hydroxy-3-methylglutaryl-CoA + CoA <=> Acetyl-CoA + H2O + Acetoacetyl-CoA (R01978, EC 2.3.3.10). Catalysed by hydroxymethylglutaryl-CoA synthase: BBD30_10930.
3) (S)-3-Hydroxy-3-methylglutaryl-CoA <=> (R)-Mevalonate. Reaction R02082. No gene is listed for this step.
4) (R)-Mevalonate <=> (R)-5-Phosphomevalonate. ATP + (R)-Mevalonate <=> ADP + (R)-5-Phosphomevalonate (R02245, EC 2.7.1.36). Catalysed by mevalonate kinase: BBD30_16790.
5) (R)-5-Phosphomevalonate <=> (R)-5-Diphosphomevalonate. Reaction R03245. No gene is listed for this step.
6) (R)-5-Diphosphomevalonate <=> Isopentenyl diphosphate. ATP + (R)-5-Diphosphomevalonate <=> ADP + Orthophosphate + Isopentenyl diphosphate + CO2 (R01121, EC 4.1.1.33). Catalysed by diphosphomevalonate decarboxylase: BBD30_10835.
7) Isopentenyl diphosphate <=> Dimethylallyl diphosphate (R01123, EC 5.3.3.2). Catalysed by isopentenyl-diphosphate Delta-isomerase: BBD30_16620.

Pyrimidine deoxyribonucleotide biosynthesis, UDP => dTTP (module M00938, partly present):
1) UDP <=> dUDP. Reaction R02018 (BBD30_09925, BBD30_09030, BBD30_09915), as in step 7 of module M00053.
2) dUDP <=> dUTP. Reaction R02331 (BBD30_15525), as in step 8 of module M00053.
3) dUTP <=> dUMP. dUTP + H2O <=> dUMP + Diphosphate (R02100, EC 3.6.1.23). Catalysed by dUTP diphosphatase: BBD30_09210.
4) dUMP <=> dTMP. dUMP + 5,10-Methylenetetrahydrofolate <=> Dihydrofolate + dTMP (R02101, EC 2.1.1.45). Catalysed by thymidylate synthase: BBD30_03500.
5) dTMP <=> dTDP. Reaction R02094. No gene is listed for this step.
6) dTDP <=> dTTP. ATP + dTDP <=> ADP + dTTP (R02093, EC 2.7.4.6). Catalysed by nucleoside-diphosphate kinase: BBD30_15525.

Glucuronate degradation, glucuronate => pyruvate + glyceraldehyde-3P (module M00061, partly present):
1) D-Glucuronate <=> D-Fructuronate (R01482, EC 5.3.1.12). Catalysed by glucuronate isomerase: BBD30_05605.
2) D-Fructuronate <=> D-Mannonate. Reaction R02454. No gene is listed for this step.
3) D-Mannonate <=> 2-Dehydro-3-deoxy-D-gluconate. D-Mannonate <=> 2-Dehydro-3-deoxy-D-gluconate + H2O (R05606, EC 4.2.1.8). Catalysed by mannonate dehydratase: BBD30_05610.
4) 2-Dehydro-3-deoxy-D-gluconate <=> 2-Dehydro-3-deoxy-6-phospho-D-gluconate. ATP + 2-Dehydro-3-deoxy-D-gluconate <=> ADP + 2-Dehydro-3-deoxy-6-phospho-D-gluconate (R01541, EC 2.7.1.45). Catalysed by 2-dehydro-3-deoxygluconokinase: BBD30_05620.
5) 2-Dehydro-3-deoxy-6-phospho-D-gluconate <=> Pyruvate + D-Glyceraldehyde 3-phosphate. 2-Dehydro-3-deoxy-6-phospho-D-gluconate <=> D-Glyceraldehyde 3-phosphate + Pyruvate (R05605, EC 4.1.2.14). Catalysed by 2-dehydro-3-deoxyphosphogluconate aldolase / (4S)-4-hydroxy-2-oxoglutarate aldolase: BBD30_05625.

Tyrosine degradation, tyrosine => homogentisate (module M00044, partly present):
1) L-Tyrosine <=> 3-(4-Hydroxyphenyl)pyruvate. L-Tyrosine + 2-Oxoglutarate <=> 3-(4-Hydroxyphenyl)pyruvate + L-Glutamate (R00734, EC 2.6.1.1, 2.6.1.9). Catalysed by aspartate aminotransferase: BBD30_03785, BBD30_13695, BBD30_15455; histidinol-phosphate aminotransferase: BBD30_18890.
2) 3-(4-Hydroxyphenyl)pyruvate <=> Homogentisate. 3-(4-Hydroxyphenyl)pyruvate + Oxygen <=> Homogentisate + CO2 (R02521, EC 1.13.11.27). Catalysed by 4-hydroxyphenylpyruvate dioxygenase: BBD30_00180.
3) Homogentisate <=> 4-Maleylacetoacetate. Homogentisate + Oxygen <=> 4-Maleylacetoacetate (R02519, EC 1.13.11.5). Catalysed by homogentisate 1,2-dioxygenase: BBD30_00170.
4) 4-Maleylacetoacetate <=> 4-Fumarylacetoacetate. Reaction R03181. No gene is listed for this step.
5) 4-Fumarylacetoacetate <=> Acetoacetate + Fumarate. Acetoacetate + Fumarate <=> 4-Fumarylacetoacetate + H2O (R01364, EC 3.7.1.2). Catalysed by fumarylacetoacetase: BBD30_00190.

Galacturonate degradation, bacteria, galacturonate => pyruvate + glyceraldehyde-3P (module M00631, partly present):
1) D-Galacturonate <=> D-Tagaturonate (R01983, EC 5.3.1.12). Catalysed by glucuronate isomerase: BBD30_05605.
2) D-Tagaturonate <=> D-Altronate. Reaction R02555. No gene is listed for this step.
3) D-Altronate <=> 2-Dehydro-3-deoxy-D-gluconate. D-Altronate <=> 2-Dehydro-3-deoxy-D-gluconate + H2O (R01540, EC 4.2.1.7). Catalysed by altronate hydrolase: BBD30_08730.
4) 2-Dehydro-3-deoxy-D-gluconate <=> 2-Dehydro-3-deoxy-6-phospho-D-gluconate. Reaction R01541 (BBD30_05620), as in step 4 of module M00061.
5) 2-Dehydro-3-deoxy-6-phospho-D-gluconate <=> Pyruvate + D-Glyceraldehyde 3-phosphate. Reaction R05605 (BBD30_05625), as in step 5 of module M00061.

Molybdenum cofactor biosynthesis, GTP => molybdenum cofactor (module M00880, partly present):
1) GTP <=> (8S)-3',8-Cyclo-7,8-dihydroguanosine 5'-triphosphate. GTP + S-Adenosyl-L-methionine + Reduced acceptor <=> (8S)-3',8-Cyclo-7,8-dihydroguanosine 5'-triphosphate + 5'-Deoxyadenosine + L-Methionine + Acceptor (R09394, EC 4.1.99.22). Catalysed by GTP 3',8-cyclase: BBD30_16175.
2) (8S)-3',8-Cyclo-7,8-dihydroguanosine 5'-triphosphate <=> Precursor Z. (8S)-3',8-Cyclo-7,8-dihydroguanosine 5'-triphosphate + H2O <=> Precursor Z + Diphosphate (R11372, EC 4.6.1.17). Catalysed by cyclic pyranopterin monophosphate synthase: BBD30_16185.
3) Precursor Z <=> Molybdopterin. Precursor Z + 2 Thiocarboxy-[sulfur-carrier protein] <=> Molybdopterin + 2 Sulfur-carrier protein (R09395, EC 2.8.1.12). Catalysed by molybdopterin synthase catalytic subunit: BBD30_16230.
4) Molybdopterin <=> Adenylated molybdopterin. Reaction R09726. No gene is listed for this step.
5) Adenylated molybdopterin <=> Molybdoenzyme molybdenum cofactor. Adenylated molybdopterin + Molybdate <=> Molybdoenzyme molybdenum cofactor + AMP + H2O (R09735, EC 2.10.1.1). Catalysed by molybdopterin molybdotransferase: BBD30_16180.

Adenine ribonucleotide degradation, AMP => Urate (module M00958, partly present):
1) AMP <=> IMP. Reaction R00181. No gene is listed for this step.
2) IMP <=> Inosine. IMP + H2O <=> Inosine + Orthophosphate (R01126, EC 3.1.3.5). Catalysed by 5'-nucleotidase: BBD30_03840; 5'/3'-nucleotidase: BBD30_06620.
3) From the substrate of step 1: AMP <=> Adenosine. AMP + H2O <=> Adenosine + Orthophosphate (R00183, EC 3.1.3.5). Catalysed by 5'-nucleotidase: BBD30_03840; 5'/3'-nucleotidase: BBD30_06620.
4) Adenosine <=> Inosine. Adenosine + H2O <=> Inosine + Ammonia (R01560, EC 3.5.4.4). Catalysed by adenosine deaminase CECR1: BBD30_17915.
5) Inosine <=> Hypoxanthine. Inosine + Orthophosphate <=> Hypoxanthine + alpha-D-Ribose 1-phosphate (R01863, EC 2.4.2.1). Catalysed by purine-nucleoside phosphorylase: BBD30_03855.
6) Hypoxanthine <=> Xanthine. Reaction R01768 or R01769. No gene is listed for this step.
7) Xanthine <=> Urate. Reaction R02103 or R02107. No gene is listed for this step.

UDP-MurNAc biosynthesis, Fru-6P => UDP-MurNAc (module M00995, partly present):
1) D-Fructose 6-phosphate <=> D-Glucosamine 6-phosphate. L-Glutamine + D-Fructose 6-phosphate <=> L-Glutamate + D-Glucosamine 6-phosphate (R00768, EC 2.6.1.16). Catalysed by glutamine---fructose-6-phosphate transaminase (isomerizing): BBD30_10340.
2) D-Glucosamine 6-phosphate <=> alpha-D-Glucosamine 1-phosphate. Reaction R02060. No gene is listed for this step.
3) alpha-D-Glucosamine 1-phosphate <=> N-Acetyl-alpha-D-glucosamine 1-phosphate. Reaction R05332. No gene is listed for this step.
4) N-Acetyl-alpha-D-glucosamine 1-phosphate <=> UDP-N-acetyl-alpha-D-glucosamine. Reaction R00416. No gene is listed for this step.
5) UDP-N-acetyl-alpha-D-glucosamine <=> UDP-N-acetyl-3-(1-carboxyvinyl)-D-glucosamine. Phosphoenolpyruvate + UDP-N-acetyl-alpha-D-glucosamine <=> UDP-N-acetyl-3-(1-carboxyvinyl)-D-glucosamine + Orthophosphate (R00660, EC 2.5.1.7). Catalysed by UDP-N-acetylglucosamine 1-carboxyvinyltransferase: BBD30_03765.
6) UDP-N-acetyl-3-(1-carboxyvinyl)-D-glucosamine <=> UDP-N-acetylmuramate. UDP-N-acetylmuramate + NAD+ <=> UDP-N-acetyl-3-(1-carboxyvinyl)-D-glucosamine + NADH + H+ (R03191, EC 1.3.1.98). Catalysed by UDP-N-acetylmuramate dehydrogenase: BBD30_03795. Alternatively: UDP-N-acetylmuramate + NADP+ <=> UDP-N-acetyl-3-(1-carboxyvinyl)-D-glucosamine + NADPH + H+ (R03192, EC 1.3.1.98). Catalysed by UDP-N-acetylmuramate dehydrogenase: BBD30_03795.

Ornithine-ammonia cycle (module M00978, partly present):
1) Ammonia <=> L-Glutamine. ATP + L-Glutamate + Ammonia <=> ADP + Orthophosphate + L-Glutamine (R00253, EC 6.3.1.2). Catalysed by glutamine synthetase: BBD30_00525.
2) L-Glutamine <=> Carbamoyl phosphate. 2 ATP + L-Glutamine + HCO3- + H2O <=> 2 ADP + Orthophosphate + L-Glutamate + Carbamoyl phosphate (R00575, EC 6.3.5.5). Catalysed by carbamoyl-phosphate synthase large subunit: BBD30_16530; carbamoyl-phosphate synthase small subunit: BBD30_16540.
3) Carbamoyl phosphate <=> L-Citrulline. Reaction R01398. No gene is listed for this step.
4) L-Citrulline <=> N-(L-Arginino)succinate. Reaction R01954 (BBD30_07630), as in step 7 of module M00845.
5) N-(L-Arginino)succinate <=> L-Arginine. Reaction R01086 (BBD30_07660), as in step 8 of module M00845.
6) L-Arginine <=> CO2 + Ammonia. Reaction R13308. No gene is listed for this step.

Phenylalanine biosynthesis, chorismate => phenylpyruvate => phenylalanine (module M00024, partly present):
1) Chorismate <=> Prephenate (R01715, EC 5.4.99.5). Catalysed by chorismate mutase: BBD30_16810.
2) Prephenate <=> Phenylpyruvate. Prephenate <=> Phenylpyruvate + H2O + CO2 (R01373, EC 4.2.1.51). Catalysed by prephenate dehydratase: BBD30_16570.
3) Phenylpyruvate <=> L-Phenylalanine. L-Phenylalanine + 2-Oxoglutarate <=> Phenylpyruvate + L-Glutamate (R00694, EC 2.6.1.1, 2.6.1.9). Catalysed by aspartate aminotransferase: BBD30_03785, BBD30_13695, BBD30_15455; histidinol-phosphate aminotransferase: BBD30_18890.

C1-unit interconversion, prokaryotes (module M00140, partly present):
1) Tetrahydrofolate <=> 5,10-Methylenetetrahydrofolate. 5,10-Methylenetetrahydrofolate + Glycine + H2O <=> Tetrahydrofolate + L-Serine (R00945, EC 2.1.2.1). Catalysed by glycine hydroxymethyltransferase: glyA (BBD30_10080).
2) 5,10-Methylenetetrahydrofolate <=> 5,10-Methenyltetrahydrofolate. 5,10-Methylenetetrahydrofolate + NADP+ <=> 5,10-Methenyltetrahydrofolate + NADPH (R01220, EC 1.5.1.5). Catalysed by methylenetetrahydrofolate dehydrogenase (NADP+) / methenyltetrahydrofolate cyclohydrolase: BBD30_07510.
3) 5,10-Methenyltetrahydrofolate <=> 10-Formyltetrahydrofolate. 5,10-Methenyltetrahydrofolate + H2O <=> 10-Formyltetrahydrofolate + H+ (R01655, EC 3.5.4.9). Catalysed by methylenetetrahydrofolate dehydrogenase (NADP+) / methenyltetrahydrofolate cyclohydrolase: BBD30_07510.
4) 10-Formyltetrahydrofolate <=> Tetrahydrofolate. Reaction R00943. No gene is listed for this step.

C4-dicarboxylic acid cycle, phosphoenolpyruvate carboxykinase type (module M00170, partly present):
1) Phosphoenolpyruvate <=> Oxaloacetate. Orthophosphate + Oxaloacetate <=> H2O + Phosphoenolpyruvate + CO2 (R00345, EC 4.1.1.31). Catalysed by phosphoenolpyruvate carboxylase: BBD30_16880.
2) Oxaloacetate <=> L-Aspartate. L-Aspartate + 2-Oxoglutarate <=> Oxaloacetate + L-Glutamate (R00355, EC 2.6.1.1). Catalysed by aspartate aminotransferase: BBD30_03785, BBD30_13695, BBD30_15455.
3) L-Aspartate <=> Oxaloacetate. Reaction R00355 (BBD30_03785, BBD30_13695, BBD30_15455), as in step 2 of module M00170.
4) Oxaloacetate <=> Phosphoenolpyruvate. Reaction R00341 (BBD30_08100), as in step 1 of module M00003.

Assimilatory sulfate reduction, sulfate => H2S (module M00176, partly present):
1) Sulfate <=> Adenylyl sulfate. ATP + Sulfate <=> Diphosphate + Adenylyl sulfate (R00529, EC 2.7.7.4). Catalysed by sulfate adenylyltransferase subunit 1: BBD30_10365; sulfate adenylyltransferase subunit 2: BBD30_10360.
2) Adenylyl sulfate <=> 3'-Phosphoadenylyl sulfate. Reaction R00509. No gene is listed for this step.
3) 3'-Phosphoadenylyl sulfate <=> Sulfite. Thioredoxin + 3'-Phosphoadenylyl sulfate <=> Thioredoxin disulfide + Sulfite + Adenosine 3',5'-bisphosphate (R02021, EC 1.8.4.8). Catalysed by phosphoadenosine phosphosulfate reductase: BBD30_10355.
4) Sulfite <=> Hydrogen sulfide. Hydrogen sulfide + 3 NADP+ + 3 H2O <=> Sulfite + 3 NADPH + 3 H+ (R00858, EC 1.8.1.2). Catalysed by sulfite reductase (NADPH) flavoprotein alpha-component: BBD30_08345, BBD30_10385; sulfite reductase (NADPH) hemoprotein beta-component: BBD30_10390.

Isoleucine biosynthesis, pyruvate => 2-oxobutanoate (module M00535, partly present):
1) Pyruvate <=> (R)-2-Methylmalate. Reaction R07399. No gene is listed for this step.
2) (R)-2-Methylmalate <=> 2-Methylmaleate. (R)-2-Methylmalate <=> 2-Methylmaleate + H2O (R03896, EC 4.2.1.35). Catalysed by 3-isopropylmalate/(R)-2-methylmalate dehydratase large subunit: BBD30_13950; 3-isopropylmalate/(R)-2-methylmalate dehydratase small subunit: BBD30_13955.
